Model Exported from COBRA Toolbox (duartetorreserick/Genome-scale_metabolic_reconstruction): jasmonoyl-amino acid conjugates biosynthesis I
Organism: an organism or community that the file does not name
3 reactions and 5 genes.
The model file names no subsystems; reactions are grouped by the subsystem or pathway that their identifiers have in BiGG, VMH, KEGG or MetaCyc, so a group may be only a fragment of its pathway.

1. RXN-10435, EC 6.3.-.-
   ATP + (-)-jasmonate + L-isoleucine → H+ + AMP + diphosphate + (-)-jasmonoyl-L-isoleucine  (cytosol)
   Genes: G_PHVUL.009G127200 or G_PHVUL.006G110900 or G_PHVUL.011G113000 or G_PHVUL.005G106500 or G_PHVUL.010G111400

2. RXN-10457
   ATP + L-valine + jasmonic acid → H+ + AMP + diphosphate + a jasmonate-valine  (cytosol)

3. RXN-10435
   ATP + L-isoleucine + jasmonic acid → H+ + AMP + diphosphate + Jasmonoyl-Isoleucines  (cytosol)

Genes: G_PHVUL.009G127200, G_PHVUL.006G110900, G_PHVUL.011G113000, G_PHVUL.005G106500, G_PHVUL.010G111400